One subsystem of KBase model GCF_000287355.1, a genome-scale metabolic model of secondary endosymbiont of Heteropsylla cubana: 3 reactions.
The model file names no subsystems; reactions are grouped by the subsystem or pathway that their identifiers have in BiGG, VMH, KEGG or MetaCyc, so a group may be only a fragment of its pathway.

1. Fatty acid oxidation (double bond on odd num. carbon), peroxisomal
   6 NADH + 7 Acetyl-CoA + 5 H2O2 + 7 H+ -> 6 H2O + 6 NAD + 5 O2 + 6 CoA + Tetradecenoyl-CoA  (cytosol)

2. Acetyl-CoA:acetyl-CoA C-acetyltransferase, EC 2.3.1.9
   2 Acetyl-CoA -> CoA + Acetoacetyl-CoA  (cytosol)

3. Fatty acid oxidation (double bond on odd num. carbon), peroxisomal
   8 NADH + 9 Acetyl-CoA + 7 H2O2 + 9 H+ -> 8 H2O + 8 NAD + 7 O2 + 8 CoA + Octadecenoyl-CoA  (cytosol)

Subsystem: Fatty Acid Degradation